iMM1415 (ImNotaGit/MTA): Propanoate Metabolism
Organism: Mus musculus
10 reactions and 11 genes.

1. 3-hydroxypropionate dehydrogenase (3HPPD), EC 1.1.1.59
   3-Hydroxypropanoate + NAD+ ⇌ H+ + Malonate semialdehyde + NADH  (cytosol)

2. Acetoacetyl-CoA:acetate CoA-transferase (AACOAT), EC 6.2.1.16
   Acetoacetate + ATP C10H12N5O13P3 + CoA ⇌ Acetoacetyl-CoA + AMP C10H12N5O7P + Diphosphate  (cytosol)
   Genes: Aacs

3. Acetate-CoA ligase (ADP-forming) (ACCOAL), EC 6.2.1.13
   ATP C10H12N5O13P3 + CoA + Propionate (n-C3:0) → ADP C10H12N5O10P2 + Phosphate + Propanoyl-CoA  (cytosol)
   Genes: Acss2 or Acss2

4. 2-methylcitrate synthase (MCITS), EC 2.3.3.5
   H2O + Oxaloacetate + Propanoyl-CoA → 2-Methylcitrate + CoA + H+  (cytosol)

5. Acetate-CoA ligase (AMP-forming) (ACCOALm), EC 6.2.1.17
   ATP C10H12N5O13P3 + CoA + Propionate (n-C3:0) → AMP C10H12N5O7P + Propanoyl-CoA + Diphosphate  (mitochondrion)
   Genes: Acss1

6. Propanoyl-CoA:(acceptor) 2,3-oxidoreductase (PPCOAOm), EC 1.3.8.7
   FAD + Propanoyl-CoA → FADH2 + Propenoyl-CoA  (mitochondrion)
   Genes: Acad10 or Acad8 or Acadsb or Acads or Acad11 or Acadm or Acad9

7. Acetyl-CoA synthase (propionate) (ACS2), EC 6.2.1.17
   ATP C10H12N5O13P3 + CoA + Propionate (n-C3:0) → AMP C10H12N5O7P + Propanoyl-CoA + Diphosphate  (cytosol)
   Genes: Acss2 or Aacs or Acss2

8. Acetoacetate decarboxylation (irreversible), mitochondrial (ADCim), EC 4.1.1.4
   Acetoacetate + H+ → Acetone + CO2  (mitochondrion)

9. 2-methylisocitrate dehydratase (MICITDr), EC 4.2.1.99
   Cis-2-Methylaconitate + H2O ⇌ Methylisocitrate  (cytosol)

10. Methylmalonate-semialdehyde dehydrogenase (acylating) (MMSAD3m), EC 1.2.1, 1.2.1.18, 1.2.1.27
   CoA + Malonate semialdehyde + NAD+ → Acetyl-CoA + CO2 + NADH  (mitochondrion)
   Genes: Aldh6a1